One subsystem of GCA_002925905.1 (dienerlab/2026_strain_course), a genome-scale metabolic model of an organism or community that the file does not name: 3 reactions and 5 genes.

1. Xylitol:NAD+ 2-oxidoreductase (D-xylulose-forming), EC 1.1.1.9
   NAD + Xylitol ⇌ H+ + NADH + D-Lyxulose  (cytosol)
   Genes: PRDB01000008_1_57 or PRDB01000024_1_62

2. ATP:D-xylulose 5-phosphotransferase, EC 2.7.1.17
   ATP + D-Lyxulose → H+ + ADP + D-Xylulose5-phosphate  (cytosol)
   Genes: PRDB01000001_1_25 or PRDB01000002_1_667 or PRDB01000015_1_54

3. xylitol:NAD oxidoreductase, EC 1.1.1.9
   NAD + Xylitol ⇌ H+ + NADH + L-Lyxulose  (cytosol)
   Genes: PRDB01000008_1_57 or PRDB01000024_1_62

Subsystem: xylitol degradation